SRR9274730.asm1 (Gibbons-Lab/2021_microbiome_course_data): Glycine, serine and threonine metabolism
Organism: an organism or community that the file does not name
9 reactions and 10 genes.
The model file names no subsystems; reactions are grouped by the subsystem or pathway that their identifiers have in BiGG, VMH, KEGG or MetaCyc, so a group may be only a fragment of its pathway.

- Choline + NADP+ → Betaine aldehyde + H+ + NADPH in the cytosol. CHOLD3, encoded by k141_63_25.
- Betaine aldehyde + H2O + NAD+ → Glycine betaine + 2 H+ + NADH in the cytosol. Betaine-aldehyde dehydrogenase (EC 1.2.1.8), encoded by k141_129_38.
- L-2,4-Diaminobutanoate + 2-Oxoglutarate + H+ → L-Aspartate 4-semialdehyde + L-Glutamate in the cytosol. DABAAT (EC 2.6.1.76), encoded by k141_87_75.
- Glycine + H+ + Lipoylprotein S2X → S Aminomethyldihydrolipoylprotein CH6NS2X + CO2 in the cytosol. Glycine-cleavage complex (EC 1.4.4.2), encoded by k141_122_10 or (k141_122_10 and k141_27_9) or (k141_122_10 and k141_151_12 and k141_54_29).
- 2-Oxobutanoate + CoA + NAD+ → CO2 + NADH + Propanoyl-CoA in the cytosol. 2-Oxobutanoate dehydrogenase, cytosolic, encoded by k141_151_12.
- L-Serine → 2-aminoprop-2-enoate + H2O + H+ in the cytosol. SERDA, encoded by k141_34_10.
- 2-aminoprop-2-enoate + H2O + H+ → Ammonium + Pyruvate in the cytosol. APDH, no gene assigned.
- L-Serine ⇌ D-Serine in the cytosol. Serine racemase (EC 5.1.1.10, 5.1.1.18), encoded by k141_129_56.
- L-Serine → H+ + Ammonia + Pyruvate in the cytosol. L-serine ammonia-lyase (EC 4.3.1.15, 4.3.1.17, 4.3.1.19), encoded by k141_52_51.